A KEGG organism pathway
Organism: Hordeum vulgare subsp. vulgare (domesticated barley) (Eukaryotes > Plants > Monocots > Grass family) (part 2 of 4)
Projected from a reference pathway through KEGG orthologs, so not all of it need apply to this organism.

Reaction sequence 17:
Step 1: Dimethylallyl diphosphate + Isopentenyl diphosphate <=> Geranyl diphosphate. Dimethylallyl diphosphate + Isopentenyl diphosphate <=> Diphosphate + Geranyl diphosphate (R01658, EC 2.5.1.1). Catalysed by geranylgeranyl diphosphate synthase, type II: 123404206; geranyl diphosphate synthase: 123410284.
Step 2: Geranyl diphosphate + Isopentenyl diphosphate <=> trans,trans-Farnesyl diphosphate. Geranyl diphosphate + Isopentenyl diphosphate <=> Diphosphate + trans,trans-Farnesyl diphosphate (R02003, EC 2.5.1.10). Catalysed by geranylgeranyl diphosphate synthase, type II: 123404206.
Step 3: trans,trans-Farnesyl diphosphate + Isopentenyl diphosphate <=> Geranylgeranyl diphosphate. trans,trans-Farnesyl diphosphate + Isopentenyl diphosphate <=> Diphosphate + Geranylgeranyl diphosphate (R02061, EC 2.5.1.29). Catalysed by geranylgeranyl diphosphate synthase, type II: 123404206.

Reaction sequence 18 (genes listed for only part of it):
Step 1: Acetyl-CoA + Oxaloacetate <=> Citrate. Reaction R00351. No gene is listed for this step.
Step 2: Citrate <=> cis-Aconitate. Reaction R01325. No gene is listed for this step.
Step 3: cis-Aconitate <=> Isocitrate. Reaction R01900. No gene is listed for this step.
Step 4: Isocitrate <=> Glyoxylate. Isocitrate <=> Succinate + Glyoxylate (R00479, EC 4.1.3.1). Catalysed by isocitrate/methylisocitrate lyase: 123429919.
Step 5: Acetyl-CoA + Glyoxylate <=> (S)-Malate. (S)-Malate + CoA <=> Acetyl-CoA + H2O + Glyoxylate (R00472, EC 2.3.3.9). Catalysed by malate synthase: 123427059.
Step 6: (S)-Malate <=> Oxaloacetate. (S)-Malate + NAD+ <=> Oxaloacetate + NADH + H+ (R00342, EC 1.1.1.37). Catalysed by malate dehydrogenase: 123431137; malate dehydrogenase: 123400199, 123407884, 123443983, 123448865, 123451250, 123452448.

Reaction sequence 19 (genes listed for only part of it):
Step 1: 3-Methyl-2-oxobutanoic acid + Acetyl-CoA <=> alpha-Isopropylmalate. alpha-Isopropylmalate + CoA <=> Acetyl-CoA + 3-Methyl-2-oxobutanoic acid + H2O (R01213, EC 2.3.3.13). Catalysed by 2-isopropylmalate synthase: 123452967.
Step 2: alpha-Isopropylmalate <=> (2R,3S)-3-Isopropylmalate. alpha-Isopropylmalate <=> 2-Isopropylmaleate + H2O (R03968, EC 4.2.1.33). Catalysed by 3-isopropylmalate/(R)-2-methylmalate dehydratase large subunit: 123401438; 3-isopropylmalate/(R)-2-methylmalate dehydratase small subunit: 123402876. Then: (2R,3S)-3-Isopropylmalate <=> 2-Isopropylmaleate + H2O (R04001, EC 4.2.1.33). Catalysed by 3-isopropylmalate/(R)-2-methylmalate dehydratase large subunit: 123401438; 3-isopropylmalate/(R)-2-methylmalate dehydratase small subunit: 123402876.
Step 3: (2R,3S)-3-Isopropylmalate => 4-Methyl-2-oxopentanoate. Reaction R04426 then R01652. No gene is listed for this step.

Reaction sequence 20:
Step 1: L-Serine <=> O-Acetyl-L-serine. L-Serine + Acetyl-CoA <=> O-Acetyl-L-serine + CoA (R00586, EC 2.3.1.30). Catalysed by serine O-acetyltransferase: 123444301, 123446919, 123448609, 123449754.
Step 2: O-Acetyl-L-serine + Hydrogen sulfide <=> L-Cysteine. O-Acetyl-L-serine + Hydrogen sulfide <=> L-Cysteine + Acetate (R00897, EC 2.5.1.47). Catalysed by L-3-cyanoalanine synthase/ cysteine synthase: 123431448.

Reaction sequence 21 (genes listed for only part of it):
Step 1: Lycopene <=> gamma-Carotene (R05341, EC 5.5.1.19). Catalysed by lycopene beta-cyclase: 123404754.
Step 2: gamma-Carotene <=> beta-Carotene (R03824, EC 5.5.1.19). Catalysed by lycopene beta-cyclase: 123404754.
Step 3: beta-Carotene <=> beta-Cryptoxanthin. Reaction R07558. No gene is listed for this step.
Step 4: beta-Cryptoxanthin <=> Zeaxanthin. Reaction R07559. No gene is listed for this step.

Reaction sequence 22 (genes listed for only part of it):
Step 1: D-Ribulose 1,5-bisphosphate <=> 2-Phosphoglycolate + 3-Phospho-D-glycerate. D-Ribulose 1,5-bisphosphate + Oxygen <=> 3-Phospho-D-glycerate + 2-Phosphoglycolate (R03140, EC 4.1.1.39). Catalysed by ribulose-bisphosphate carboxylase large chain: 123420360, 123422854; ribulose-bisphosphate carboxylase small chain: 123424521, 123429294, 123452831.
Step 2: 2-Phosphoglycolate <=> Glycolate. Reaction R01334. No gene is listed for this step.
Step 3: Glycolate + Oxygen <=> Glyoxylate + Hydrogen peroxide (R00475, EC 1.1.3.15). Catalysed by (S)-2-hydroxy-acid oxidase: 123452579.
Step 4: Hydrogen peroxide <=> Oxygen. 2 Hydrogen peroxide <=> Oxygen + 2 H2O (R00009, EC 1.11.1.6). Catalysed by catalase: 123402406.
Step 5: From the product of step 3: Glyoxylate + L-Glutamate <=> 2-Oxoglutarate + Glycine. Glycine + 2-Oxoglutarate <=> Glyoxylate + L-Glutamate (R00372, EC 2.6.1.4, 2.6.1.44). Catalysed by alanine-glyoxylate transaminase / (R)-3-amino-2-methylpropionate-pyruvate transaminase: 123444782, 123449571; alanine-glyoxylate transaminase / serine-glyoxylate transaminase / serine-pyruvate transaminase: 123410884; glutamate--glyoxylate aminotransferase: 123426353.
* Alternative to step 5: Glyoxylate => Glycine. L-Alanine + Glyoxylate <=> Pyruvate + Glycine (R00369, EC 2.6.1.44). Catalysed by alanine-glyoxylate transaminase / (R)-3-amino-2-methylpropionate-pyruvate transaminase: 123444782, 123449571; alanine-glyoxylate transaminase / serine-glyoxylate transaminase / serine-pyruvate transaminase: 123410884; glutamate--glyoxylate aminotransferase: 123426353.
Step 6: Glycine <=> L-Serine. 5,10-Methylenetetrahydrofolate + Glycine + H2O <=> Tetrahydrofolate + L-Serine (R00945, EC 2.1.2.1). Catalysed by glycine hydroxymethyltransferase: 123428027, 123439336, 123444759, 123447720.
Step 7: L-Serine + Glyoxylate <=> Hydroxypyruvate + Glycine (R00588, EC 2.6.1.45). Catalysed by alanine-glyoxylate transaminase / serine-glyoxylate transaminase / serine-pyruvate transaminase: 123410884.
Step 8: Hydroxypyruvate <=> D-Glycerate. D-Glycerate + NAD+ <=> Hydroxypyruvate + NADH + H+ (R01388, EC 1.1.1.29, 1.1.1.81). Catalysed by glycerate dehydrogenase: 123406003; glyoxylate/hydroxypyruvate reductase: 123424397, 123424398, 123424401, 123424402, 123429136. Alternatively: D-Glycerate + NADP+ <=> Hydroxypyruvate + NADPH + H+ (R01392, EC 1.1.1.79, 1.1.1.81). Catalysed by glyoxylate/hydroxypyruvate reductase: 123424397, 123424398, 123424401, 123424402, 123429136.
Step 9: D-Glycerate <=> 3-Phospho-D-glycerate. ATP + D-Glycerate <=> ADP + 3-Phospho-D-glycerate (R01514, EC 2.7.1.31). Catalysed by D-glycerate 3-kinase: 123444126.
Step 10: From the product of step 7: Glycine <=> Ammonia. Glycine + Tetrahydrofolate + NAD+ <=> 5,10-Methylenetetrahydrofolate + Ammonia + CO2 + NADH + H+ (R01221, EC 1.4.1.27). Catalysed by glycine cleavage system P protein (glycine dehydrogenase): 123444252; dihydrolipoyl dehydrogenase: 123409249, 123426077, 123426241; glycine cleavage system T protein (aminomethyltransferase): 123427785; glycine cleavage system H protein: 123401106, 123403997.

Reaction sequence 23 (genes listed for only part of it):
Step 1: Geranylgeranyl diphosphate <=> Prephytoene diphosphate. Reaction R02065. No gene is listed for this step.
Step 2: Prephytoene diphosphate <=> 15-cis-Phytoene. Reaction R04218. No gene is listed for this step.
Step 3: 15-cis-Phytoene <=> 15,9'-dicis-Phytofluene. 15-cis-Phytoene + Plastoquinone <=> 15,9'-dicis-Phytofluene + Plastoquinol (R09653, EC 1.3.5.5). Catalysed by 15-cis-phytoene desaturase: 123449634.
Step 4: 15,9'-dicis-Phytofluene <=> 9,15,9'-tricis-zeta-Carotene. 15,9'-dicis-Phytofluene + Plastoquinone <=> 9,15,9'-tricis-zeta-Carotene + Plastoquinol (R09654, EC 1.3.5.5). Catalysed by 15-cis-phytoene desaturase: 123449634.
Step 5: 9,15,9'-tricis-zeta-Carotene <=> 9,9'-dicis-zeta-Carotene (R09655, EC 5.2.1.12). Catalysed by zeta-carotene isomerase: 123396798.
Step 6: 9,9'-dicis-zeta-Carotene <=> 7,9,9'-tricis-Neurosporene. 9,9'-dicis-zeta-Carotene + Quinone <=> 7,9,9'-tricis-Neurosporene + Hydroquinone (R09656, EC 1.3.5.6). Catalysed by zeta-carotene desaturase: 123425989.
Step 7: 7,9,9'-tricis-Neurosporene <=> 7,9,7',9'-tetracis-Lycopene. 7,9,9'-tricis-Neurosporene + Quinone <=> 7,9,7',9'-tetracis-Lycopene + Hydroquinone (R09658, EC 1.3.5.6). Catalysed by zeta-carotene desaturase: 123425989.
Step 8: 7,9,7',9'-tetracis-Lycopene <=> Lycopene (R07512, EC 5.2.1.13). Catalysed by prolycopene isomerase: 123413860.
Step 9: From the product of step 2: 15-cis-Phytoene <=> all-trans-Phytofluene. Reaction R09692. No gene is listed for this step.
Step 10: all-trans-Phytofluene <=> all-trans-zeta-Carotene. all-trans-Phytofluene + Acceptor <=> all-trans-zeta-Carotene + Reduced acceptor (R04787, EC 1.3.5.5). Catalysed by 15-cis-phytoene desaturase: 123449634.
Step 11: all-trans-zeta-Carotene <=> all-trans-Neurosporene. all-trans-zeta-Carotene + Reduced acceptor + Oxygen <=> all-trans-Neurosporene + 2 H2O + Acceptor (R04798, EC 1.3.5.6). Catalysed by zeta-carotene desaturase: 123425989.
Step 12: all-trans-Neurosporene <=> Lycopene. all-trans-Neurosporene + Reduced acceptor + Oxygen <=> Lycopene + Acceptor + 2 H2O (R04800, EC 1.3.5.6). Catalysed by zeta-carotene desaturase: 123425989.

Reaction sequence 24 (genes listed for only part of it):
Step 1: Phytyl diphosphate + Homogentisate <=> 2-Methyl-6-phytylquinol. Reaction R07500. No gene is listed for this step.
Step 2: 2-Methyl-6-phytylquinol <=> 2,3-Dimethyl-5-phytylquinol. Reaction R07501. No gene is listed for this step.
Step 3: 2,3-Dimethyl-5-phytylquinol <=> gamma-Tocopherol (R07502, EC 5.5.1.24). Catalysed by tocopherol cyclase: 123441129.
Step 4: gamma-Tocopherol <=> alpha-Tocopherol. S-Adenosyl-L-methionine + gamma-Tocopherol <=> S-Adenosyl-L-homocysteine + alpha-Tocopherol (R07236, EC 2.1.1.95). Catalysed by tocopherol O-methyltransferase: 123403449.
Step 5: From the product of step 1: 2-Methyl-6-phytylquinol <=> delta-Tocopherol (R07503, EC 5.5.1.24). Catalysed by tocopherol cyclase: 123441129.
Step 6: delta-Tocopherol <=> beta-Tocopherol. delta-Tocopherol + S-Adenosyl-L-methionine <=> beta-Tocopherol + S-Adenosyl-L-homocysteine (R07504, EC 2.1.1.95). Catalysed by tocopherol O-methyltransferase: 123403449.
Step 7: From the substrate of step 1: Geranylgeranyl diphosphate + Homogentisate <=> 6-Geranylgeranyl-2-methylbenzene-1,4-diol. Reaction R10708. No gene is listed for this step.
Step 8: 6-Geranylgeranyl-2-methylbenzene-1,4-diol <=> 6-Geranylgeranyl-2,3-dimethylbenzene-1,4-diol. Reaction R10710. No gene is listed for this step.
Step 9: 6-Geranylgeranyl-2,3-dimethylbenzene-1,4-diol <=> gamma-Tocotrienol. gamma-Tocotrienol <=> 6-Geranylgeranyl-2,3-dimethylbenzene-1,4-diol (R10624, EC 5.5.1.24). Catalysed by tocopherol cyclase: 123441129.
Step 10: gamma-Tocotrienol <=> alpha-Tocotrienol. S-Adenosyl-L-methionine + gamma-Tocotrienol <=> S-Adenosyl-L-homocysteine + alpha-Tocotrienol (R10491, EC 2.1.1.95). Catalysed by tocopherol O-methyltransferase: 123403449.
Step 11: From the product of step 7: 6-Geranylgeranyl-2-methylbenzene-1,4-diol <=> delta-Tocotrienol. delta-Tocotrienol <=> 6-Geranylgeranyl-2-methylbenzene-1,4-diol (R10623, EC 5.5.1.24). Catalysed by tocopherol cyclase: 123441129.
Step 12: delta-Tocotrienol <=> beta-Tocotrienol. S-Adenosyl-L-methionine + delta-Tocotrienol <=> S-Adenosyl-L-homocysteine + beta-Tocotrienol (R10492, EC 2.1.1.95). Catalysed by tocopherol O-methyltransferase: 123403449.

Reaction sequence 25 (genes listed for only part of it):
Step 1: L-Methionine <=> S-Adenosyl-L-methionine. Reaction R00177. No gene is listed for this step.
Step 2: S-Adenosyl-L-methionine <=> Nicotianamine. Reaction R00075. No gene is listed for this step.
Step 3: Nicotianamine <=> 3''-Deamino-3''-oxonicotianamine. Nicotianamine + 2-Oxoglutarate <=> 3''-Deamino-3''-oxonicotianamine + L-Glutamate (R07277, EC 2.6.1.80). Catalysed by nicotianamine aminotransferase: 123445116, 123445125.
Step 4: 3''-Deamino-3''-oxonicotianamine <=> 2'-Deoxymugineic acid. 2'-Deoxymugineic acid + NAD+ <=> 3''-Deamino-3''-oxonicotianamine + NADH + H+ (R07141, EC 1.1.1.285). Catalysed by 3''-deamino-3''-oxonicotianamine reductase: 123426847, 123426848, 123428993, 123449210. Alternatively: 2'-Deoxymugineic acid + NADP+ <=> 3''-Deamino-3''-oxonicotianamine + NADPH + H+ (R07142, EC 1.1.1.285). Catalysed by 3''-deamino-3''-oxonicotianamine reductase: 123426847, 123426848, 123428993, 123449210.
Step 5: 2'-Deoxymugineic acid <=> Mugineic acid. 2'-Deoxymugineic acid + 2-Oxoglutarate + Oxygen <=> Mugineic acid + Succinate + CO2 (R07185, EC 1.14.11.24). Catalysed by 2'-deoxymugineic-acid 2'-dioxygenase / mugineic-acid 3-dioxygenase: 123407822, 123410421, 123410423, 123410461, 123410928, 123410966, 123414797, 123440637, 123445073, 123447294, 123447296, 123447297, 123447561, 123450837.
Step 6: Mugineic acid <=> 3-Epihydroxymugineic acid. Mugineic acid + 2-Oxoglutarate + Oxygen <=> 3-Epihydroxymugineic acid + Succinate + CO2 (R07186, EC 1.14.11.25). Catalysed by 2'-deoxymugineic-acid 2'-dioxygenase / mugineic-acid 3-dioxygenase: 123407822, 123410421, 123410423, 123410461, 123410928, 123410966, 123414797, 123440637, 123445073, 123447294, 123447296, 123447297, 123447561, 123450837.
Step 7: From the product of step 4: 2'-Deoxymugineic acid <=> 3-Epihydroxy-2'-deoxymugineic acid. 2'-Deoxymugineic acid + 2-Oxoglutarate + Oxygen <=> 3-Epihydroxy-2'-deoxymugineic acid + Succinate + CO2 (R07187, EC 1.14.11.25). Catalysed by 2'-deoxymugineic-acid 2'-dioxygenase / mugineic-acid 3-dioxygenase: 123407822, 123410421, 123410423, 123410461, 123410928, 123410966, 123414797, 123440637, 123445073, 123447294, 123447296, 123447297, 123447561, 123450837.
Step 8: 3-Epihydroxy-2'-deoxymugineic acid <=> 3-Epihydroxymugineic acid. 3-Epihydroxy-2'-deoxymugineic acid + 2-Oxoglutarate + Oxygen <=> 3-Epihydroxymugineic acid + Succinate + CO2 (R12826, EC 1.14.11.24). Catalysed by 2'-deoxymugineic-acid 2'-dioxygenase / mugineic-acid 3-dioxygenase: 123407822, 123410421, 123410423, 123410461, 123410928, 123410966, 123414797, 123440637, 123445073, 123447294, 123447296, 123447297, 123447561, 123450837.

Reaction sequence 26 (genes listed for only part of it):
Step 1: Campesterol <=> 22alpha-Hydroxy-campesterol. Campesterol + Oxygen + [Reduced NADPH---hemoprotein reductase] <=> 22alpha-Hydroxy-campesterol + [Oxidized NADPH---hemoprotein reductase] + H2O (R07445, EC 1.14.14.178). Catalysed by steroid 22S-hydroxylase: 123449233; steroid 22S-hydroxylase: 123426969.
Step 2: 22alpha-Hydroxy-campesterol <=> (22S)-22-Hydroxycampest-4-en-3-one. 22alpha-Hydroxy-campesterol + [Reduced NADPH---hemoprotein reductase] + Oxygen <=> (22S)-22-Hydroxycampest-4-en-3-one + [Oxidized NADPH---hemoprotein reductase] + 2 H2O (R07446, EC 1.14.19.79). Catalysed by 3beta,22alpha-dihydroxysteroid 3-dehydrogenase: 123396733.
Step 3: (22S)-22-Hydroxycampest-4-en-3-one <=> 22alpha-Hydroxy-5alpha-campestan-3-one. (22S)-22-Hydroxycampest-4-en-3-one + NADPH + H+ <=> 22alpha-Hydroxy-5alpha-campestan-3-one + NADP+ (R07447, EC 1.3.1.22). Catalysed by steroid 5-alpha-reductase: 123440527.
Step 4: 22alpha-Hydroxy-5alpha-campestan-3-one <=> 3-Dehydro-6-deoxoteasterone. Reaction R07791. No gene is listed for this step.
Step 5: 3-Dehydro-6-deoxoteasterone => 6-Deoxotyphasterol. Reaction R07473. No gene is listed for this step.
Step 6: 6-Deoxotyphasterol <=> 6-Deoxocastasterone. 6-Deoxotyphasterol + NADPH + H+ + Oxygen <=> 6-Deoxocastasterone + NADP+ + H2O (R07474, EC 1.14.-.-). Catalysed by typhasterol/6-deoxotyphasterol 2alpha-hydroxylase: 123395353, 123395410, 123396059, 123413001, 123430737, 123431322.
Step 7: 6-Deoxocastasterone <=> 6alpha-Hydroxycastasterone. 6-Deoxocastasterone + Oxygen + [Reduced NADPH---hemoprotein reductase] <=> 6alpha-Hydroxycastasterone + H2O + [Oxidized NADPH---hemoprotein reductase] (R07450, EC 1.14.14.179). Catalysed by brassinosteroid 6-oxygenase: 123431500, 123431503.
Step 8: 6alpha-Hydroxycastasterone <=> Castasterone. 6alpha-Hydroxycastasterone + Oxygen + [Reduced NADPH---hemoprotein reductase] <=> Castasterone + 2 H2O + [Oxidized NADPH---hemoprotein reductase] (R07451, EC 1.14.14.179). Catalysed by brassinosteroid 6-oxygenase: 123431500, 123431503.

Reaction sequence 27 (genes listed for only part of it):
Step 1: D-Fructose 6-phosphate <=> D-Mannose 6-phosphate. Reaction R00772. No gene is listed for this step.
Step 2: D-Mannose 6-phosphate <=> D-Mannose 1-phosphate. Reaction R01818. No gene is listed for this step.
Step 3: D-Mannose 1-phosphate <=> GDP-mannose. Reaction R00885. No gene is listed for this step.
Step 4: GDP-mannose <=> GDP-L-galactose (R00889, EC 5.1.3.18). Catalysed by GDP-D-mannose 3', 5'-epimerase: 123450602.
Step 5: GDP-L-galactose <=> beta-L-Galactose 1-phosphate. GDP-L-galactose + D-Mannose 1-phosphate <=> beta-L-Galactose 1-phosphate + GDP-mannose (R07678, EC 2.7.7.69). Catalysed by GDP-L-galactose phosphorylase: 123452817.
Step 6: beta-L-Galactose 1-phosphate <=> L-Galactose. beta-L-Galactose 1-phosphate + H2O <=> L-Galactose + Orthophosphate (R07674, EC 3.1.3.93). Catalysed by inositol-phosphate phosphatase / L-galactose 1-phosphate phosphatase: 123448435; inositol-phosphate phosphatase / L-galactose 1-phosphate phosphatase / histidinol-phosphatase: 123443436.
Step 7: L-Galactose <=> L-Galactono-1,4-lactone. L-Galactose + NAD+ <=> L-Galactono-1,4-lactone + NADH + H+ (R07675, EC 1.1.1.316). Catalysed by L-galactose dehydrogenase: 123395940.
Step 8: L-Galactono-1,4-lactone <=> Ascorbate. L-Galactono-1,4-lactone + 2 Ferricytochrome c <=> Ascorbate + 2 Ferrocytochrome c + 2 H+ (R00640, EC 1.3.2.3). Catalysed by L-galactono-1,4-lactone dehydrogenase: 123452547.

Reaction sequence 28 (genes listed for only part of it):
Step 1: Ammonia <=> L-Glutamine. ATP + L-Glutamate + Ammonia <=> ADP + Orthophosphate + L-Glutamine (R00253, EC 6.3.1.2). Catalysed by glutamine synthetase: 123401521, 123428063, 123447464, 123449274.
Step 2: L-Glutamine <=> Carbamoyl phosphate. 2 ATP + L-Glutamine + HCO3- + H2O <=> 2 ADP + Orthophosphate + L-Glutamate + Carbamoyl phosphate (R00575, EC 6.3.5.5). Catalysed by carbamoyl-phosphate synthase large subunit: 123443736; carbamoyl-phosphate synthase small subunit: 123394976.
Step 3: Carbamoyl phosphate <=> L-Citrulline. Carbamoyl phosphate + L-Ornithine <=> Orthophosphate + L-Citrulline (R01398, EC 2.1.3.3). Catalysed by ornithine carbamoyltransferase: 123403689.
Step 4: L-Citrulline <=> N-(L-Arginino)succinate. ATP + L-Citrulline + L-Aspartate <=> AMP + Diphosphate + N-(L-Arginino)succinate (R01954, EC 6.3.4.5). Catalysed by argininosuccinate synthase: 123442236.
Step 5: N-(L-Arginino)succinate <=> L-Arginine. N-(L-Arginino)succinate <=> Fumarate + L-Arginine (R01086, EC 4.3.2.1). Catalysed by argininosuccinate lyase: 123399900, 123448832.
Step 6: L-Arginine <=> CO2 + Ammonia. Reaction R13308. No gene is listed for this step.

Reaction sequence 29 (genes listed for only part of it):
Step 1: L-Valine <=> 3-Methyl-2-oxobutanoic acid. Reaction R01214 (123449947), as in step 5 of reaction sequence 4.
Step 2: 3-Methyl-2-oxobutanoic acid <=> 2-Dehydropantoate. 5,10-Methylenetetrahydrofolate + 3-Methyl-2-oxobutanoic acid + H2O <=> Tetrahydrofolate + 2-Dehydropantoate (R01226, EC 2.1.2.11). Catalysed by 3-methyl-2-oxobutanoate hydroxymethyltransferase: 123443227.
Step 3: 2-Dehydropantoate <=> (R)-Pantoate. Reaction R02472. No gene is listed for this step.
Step 4: New starting compound: L-Aspartate <=> beta-Alanine. L-Aspartate <=> beta-Alanine + CO2 (R00489, EC 4.1.1.15). Catalysed by glutamate decarboxylase: 123441085.
Step 5: (R)-Pantoate + beta-Alanine <=> Pantothenate. ATP + (R)-Pantoate + beta-Alanine <=> AMP + Diphosphate + Pantothenate (R02473, EC 6.3.2.1). Catalysed by pantoate--beta-alanine ligase: 123395157.

Reaction sequence 30 (genes listed for only part of it):
Step 1: D-Glucose 1-phosphate <=> ADP-glucose. ATP + D-Glucose 1-phosphate <=> Diphosphate + ADP-glucose (R00948, EC 2.7.7.27). Catalysed by glucose-1-phosphate adenylyltransferase: 123395676, 123407122, 123451814, 123452988.
Step 2: ADP-glucose <=> Amylose. ADP-glucose + Amylose <=> ADP + Amylose (R02421, EC 2.4.1.21, 2.4.1.242). Catalysed by starch synthase: 123402618, 123406939, 123412130, 123425502, 123427900, 123429483, 123448543; granule-bound starch synthase: 123412237, 123427313.
Step 3: Amylose <=> Starch (R02110, EC 2.4.1.18). Catalysed by 1,4-alpha-glucan branching enzyme: 123426641, 123426801.
Step 4: Starch <=> Maltodextrin. Reaction R11261. No gene is listed for this step.
Step 5: Maltodextrin <=> 1-alpha-D-[(1->4)-alpha-D-Glucosyl](n-1)-alpha-D-glucopyranoside. Reaction R01824. No gene is listed for this step.
Step 6: 1-alpha-D-[(1->4)-alpha-D-Glucosyl](n-1)-alpha-D-glucopyranoside <=> alpha,alpha-Trehalose. Reaction R11256. No gene is listed for this step.

Reaction sequence 31 (genes listed for only part of it):
Step 1: Lycopene <=> delta-Carotene (R06963, EC 5.5.1.18). Catalysed by lycopene epsilon-cyclase: 123443767.
Step 2: delta-Carotene <=> alpha-Carotene (R06962, EC 5.5.1.19). Catalysed by lycopene beta-cyclase: 123404754.
Step 3: alpha-Carotene <=> Zeinoxanthin. Reaction R07530. No gene is listed for this step.
Step 4: Zeinoxanthin <=> Lutein. Zeinoxanthin + [Reduced NADPH---hemoprotein reductase] + Oxygen <=> Lutein + [Oxidized NADPH---hemoprotein reductase] + H2O (R07531, EC 1.14.14.158). Catalysed by carotenoid epsilon hydroxylase: 123437999.

Reaction sequence 32 (genes listed for only part of it):
Step 1: Chorismate <=> Prephenate. Reaction R01715. No gene is listed for this step.
Step 2: Prephenate <=> L-Arogenate. Oxaloacetate + L-Arogenate <=> L-Aspartate + Prephenate (R01731, EC 2.6.1.78). Catalysed by bifunctional aspartate aminotransferase and glutamate/aspartate-prephenate aminotransferase: 123446456.
Step 3: L-Arogenate <=> L-Tyrosine. L-Arogenate + NADP+ <=> L-Tyrosine + CO2 + NADPH + H+ (R00733, EC 1.3.1.78). Catalysed by arogenate dehydrogenase (NADP+), plant: 123407447, 123408896.

Reaction sequence 33:
Step 1: p-Coumaroyl-CoA <=> Isoliquiritigenin. p-Coumaroyl-CoA + 3 Malonyl-CoA + NADPH + H+ <=> Isoliquiritigenin + 4 CoA + 3 CO2 + NADP+ + H2O (R06568, EC 2.3.1.170). Catalysed by chalcone synthase: 123420058, 123442618, 123442699.
Step 2: Isoliquiritigenin <=> Liquiritigenin (R06556, EC 5.5.1.6). Catalysed by chalcone isomerase: 123400209, 123453018.

Further reactions:
* trans,trans-Farnesyl diphosphate <=> Presqualene diphosphate. 2 trans,trans-Farnesyl diphosphate <=> Diphosphate + Presqualene diphosphate (R00702, EC 2.5.1.21). Catalysed by farnesyl-diphosphate farnesyltransferase: 123452848.
* Presqualene diphosphate <=> Squalene. Presqualene diphosphate + NADPH + H+ <=> Diphosphate + Squalene + NADP+ (R02872, EC 2.5.1.21). Catalysed by farnesyl-diphosphate farnesyltransferase: 123452848.
* Squalene <=> (S)-2,3-Epoxysqualene. Squalene + Oxygen + [Reduced NADPH---hemoprotein reductase] <=> (S)-2,3-Epoxysqualene + [Oxidized NADPH---hemoprotein reductase] + H2O (R02874, EC 1.14.14.17). Catalysed by squalene monooxygenase: 123449244.
* 4,4-Dimethyl-5alpha-cholesta-8,14,24-trien-3beta-ol <=> 14-Demethyllanosterol. 14-Demethyllanosterol + NADP+ <=> 4,4-Dimethyl-5alpha-cholesta-8,14,24-trien-3beta-ol + NADPH + H+ (R05639, EC 1.3.1.70). Catalysed by Delta14-sterol reductase: 123451499.
* Isopentenyl phosphate <=> Isopentenyl diphosphate. ATP + Isopentenyl phosphate <=> ADP + Isopentenyl diphosphate (R10093, EC 2.7.4.26). Catalysed by isopentenyl phosphate kinase: 123444489.
* Porphobilinogen <=> Hydroxymethylbilane. 4 Porphobilinogen + H2O <=> Hydroxymethylbilane + 4 Ammonia (R00084, EC 2.5.1.61). Catalysed by hydroxymethylbilane synthase: 123401111.
* Hydroxymethylbilane <=> Uroporphyrinogen III. Hydroxymethylbilane <=> Uroporphyrinogen III + H2O (R03165, EC 4.2.1.75). Catalysed by uroporphyrinogen-III synthase: 123449648.
* 4-Hydroxybenzoate + all-trans-Polyprenyl diphosphate <=> 4-Hydroxy-3-polyprenylbenzoate. all-trans-Polyprenyl diphosphate + 4-Hydroxybenzoate <=> 4-Hydroxy-3-polyprenylbenzoate + Diphosphate (R05000, EC 2.5.1.39). Catalysed by 4-hydroxybenzoate polyprenyltransferase: 123401702.
* 2-Methoxy-6-all-trans-polyprenyl-1,4-benzoquinol <=> 5-Methoxy-2-methyl-3-(all-trans-polyprenyl)benzene-1,4-diol. S-Adenosyl-L-methionine + 2-Methoxy-6-all-trans-polyprenyl-1,4-benzoquinol <=> S-Adenosyl-L-homocysteine + 5-Methoxy-2-methyl-3-(all-trans-polyprenyl)benzene-1,4-diol (R09737, EC 2.1.1.201). Catalysed by 2-methoxy-6-polyprenyl-1,4-benzoquinol methylase: 123428057.
* Uroporphyrinogen III <=> Precorrin 2. 2 S-Adenosyl-L-methionine + Uroporphyrinogen III <=> 2 S-Adenosyl-L-homocysteine + Precorrin 2 (R03194, EC 2.1.1.107). Catalysed by uroporphyrin-III C-methyltransferase: 123443927.
* Sirohydrochlorin <=> Siroheme. Siroheme + 2 H+ <=> Fe2+ + Sirohydrochlorin (R02864, EC 4.99.1.4). Catalysed by sirohydrochlorin ferrochelatase: 123397167.
* Indoleglycerol phosphate <=> Indole. Indoleglycerol phosphate <=> Indole + D-Glyceraldehyde 3-phosphate (R02340, EC 4.1.2.8, 4.2.1.20). Catalysed by tryptophan synthase alpha chain: 123452336, 123452721; tryptophan synthase beta chain: 123407462; tryptophan synthase beta chain: 123412545; indole-3-glycerol-phosphate lyase: 123397235, 123442434, 123452720.
* Indolin-2-one <=> 3-Hydroxyindolin-2-one. Indolin-2-one + [Reduced NADPH---hemoprotein reductase] + Oxygen <=> 3-Hydroxyindolin-2-one + [Oxidized NADPH---hemoprotein reductase] + H2O (R07421, EC 1.14.14.157). Catalysed by indolin-2-one monooxygenase: 123430789.
* DIBOA <=> DIBOA-glucoside. UDP-glucose + DIBOA <=> UDP + DIBOA-glucoside (R07426, EC 2.4.1.202). Catalysed by UDP-glucosyltransferase BX8/BX9: 123401928, 123412582, 123441054, 123453109.
* 2-Dehydro-3-deoxy-D-arabino-heptonate 7-phosphate <=> 3-Dehydroquinate. 2-Dehydro-3-deoxy-D-arabino-heptonate 7-phosphate <=> 3-Dehydroquinate + Orthophosphate (R03083, EC 4.2.3.4). Catalysed by 3-dehydroquinate synthase: 123400170.
* Shikimate 3-phosphate <=> 5-O-(1-Carboxyvinyl)-3-phosphoshikimate. Phosphoenolpyruvate + Shikimate 3-phosphate <=> Orthophosphate + 5-O-(1-Carboxyvinyl)-3-phosphoshikimate (R03460, EC 2.5.1.19). Catalysed by 3-phosphoshikimate 1-carboxyvinyltransferase: 123408136.
* 5-O-(1-Carboxyvinyl)-3-phosphoshikimate <=> Chorismate. 5-O-(1-Carboxyvinyl)-3-phosphoshikimate <=> Chorismate + Orthophosphate (R01714, EC 4.2.3.5). Catalysed by chorismate synthase: 123449125.
* Xanthoxin <=> Abscisic aldehyde. Xanthoxin + NAD+ <=> Abscisic aldehyde + NADH + H+ (R06954, EC 1.1.1.288). Catalysed by xanthoxin dehydrogenase: 123452931.
* Prephenate <=> Phenylpyruvate. Prephenate <=> Phenylpyruvate + H2O + CO2 (R01373, EC 4.2.1.51, 4.2.1.91). Catalysed by arogenate/prephenate dehydratase: 123424583, 123426634, 123430245, 123435209, 123448945, 123452068.
* Phenylpyruvate <=> L-Phenylalanine. L-Phenylalanine + 2-Oxoglutarate <=> Phenylpyruvate + L-Glutamate (R00694, EC 2.6.1.1, 2.6.1.5, 2.6.1.9). Catalysed by aspartate aminotransferase, chloroplastic: 123402558; tyrosine aminotransferase: 123404479, 123406324, 123412409, 123448372; histidinol-phosphate aminotransferase: 123402579; aspartate aminotransferase, cytoplasmic: 123444459; aspartate aminotransferase, mitochondrial: 123401852, 123412692; bifunctional aspartate aminotransferase and glutamate/aspartate-prephenate aminotransferase: 123446456.
* S-Adenosyl-L-methionine <=> 1-Aminocyclopropane-1-carboxylate. S-Adenosyl-L-methionine <=> 1-Aminocyclopropane-1-carboxylate + 5'-Methylthioadenosine (R00179, EC 4.4.1.14). Catalysed by 1-aminocyclopropane-1-carboxylate synthase 1/2/6: 123430627.
* Naringenin <=> Dihydrokaempferol. Naringenin + 2-Oxoglutarate + Oxygen <=> Dihydrokaempferol + Succinate + CO2 (R02444, EC 1.14.11.9). Catalysed by naringenin 3-dioxygenase: 123430946.
* L-Arogenate <=> L-Phenylalanine. L-Arogenate <=> L-Phenylalanine + H2O + CO2 (R00691, EC 4.2.1.51, 4.2.1.91). Catalysed by arogenate/prephenate dehydratase: 123424583, 123426634, 123430245, 123435209, 123448945, 123452068.
* Homogentisate + all-trans-Nonaprenyl diphosphate <=> 2-Methyl-6-solanyl-1,4-benzoquinol. Homogentisate + all-trans-Nonaprenyl diphosphate <=> 2-Methyl-6-solanyl-1,4-benzoquinol + Diphosphate + CO2 (R08782, EC 2.5.1.117). Catalysed by homogentisate solanesyltransferase: 123448160.
* L-Glutamate + L-Cysteine => gamma-L-Glutamyl-L-cysteine. ATP + L-Glutamate + L-Cysteine <=> ADP + Orthophosphate + gamma-L-Glutamyl-L-cysteine (R00894, EC 6.3.2.2). Catalysed by glutamate---cysteine ligase: 123414717.
* beta-Sitosterol <=> Stigmasterol. beta-Sitosterol + NADPH + H+ + Oxygen <=> Stigmasterol + NADP+ + 2 H2O (R07489, EC 1.14.19.41). Catalysed by sterol 22-desaturase: 123443155.
* 24-Methylenecholesterol <=> 24-epi-Campesterol. 24-Methylenecholesterol + NADPH + H+ <=> 24-epi-Campesterol + NADP+ (R11096, EC 1.3.1.-). Catalysed by Delta24-sterol reductase: 123406994.
* 24-epi-Campesterol <=> Brassicasterol. 24-epi-Campesterol + NADPH + H+ + Oxygen <=> Brassicasterol + NADP+ + 2 H2O (R11097, EC 1.14.19.41). Catalysed by sterol 22-desaturase: 123443155.
* Campest-4-en-3-one <=> 5alpha-Campestan-3-one. Campest-4-en-3-one + NADPH + H+ <=> 5alpha-Campestan-3-one + NADP+ (R07429, EC 1.3.1.22). Catalysed by steroid 5-alpha-reductase: 123440527.
* Campestanol <=> 6-Deoxocathasterone. Campestanol + Oxygen + [Reduced NADPH---hemoprotein reductase] <=> 6-Deoxocathasterone + [Oxidized NADPH---hemoprotein reductase] + H2O (R07454, EC 1.14.14.178). Catalysed by steroid 22S-hydroxylase: 123449233; steroid 22S-hydroxylase: 123426969.
* 6-Deoxoteasterone <=> 3-Dehydro-6-deoxoteasterone (R07449, EC 1.14.-.-). Catalysed by steroid 3-oxidase: 123442877.
* 6-Deoxoteasterone <=> 3-Dehydro-6-deoxoteasterone. 6-Deoxoteasterone + [Reduced NADPH---hemoprotein reductase] + Oxygen <=> 3-Dehydro-6-deoxoteasterone + [Oxidized NADPH---hemoprotein reductase] + 2 H2O (R12965, EC 1.14.19.79). Catalysed by 3beta,22alpha-dihydroxysteroid 3-dehydrogenase: 123396733.
* 6-Oxocampestanol <=> Cathasterone. 6-Oxocampestanol + Oxygen + NADPH <=> Cathasterone + NADP+ + H2O (R07430, EC 1.14.13.-). Catalysed by steroid 22S-hydroxylase: 123449233.
* Teasterone <=> 3-Dehydroteasterone (R07444, EC 1.14.-.-). Catalysed by steroid 3-oxidase: 123442877.
* Typhasterol <=> Castasterone. Typhasterol + NADPH + H+ + Oxygen <=> Castasterone + NADP+ + H2O (R07470, EC 1.14.-.-). Catalysed by typhasterol/6-deoxotyphasterol 2alpha-hydroxylase: 123395353, 123395410, 123396059, 123413001, 123430737, 123431322.
* trans,trans-Farnesyl diphosphate <=> ditrans,polycis-Polyprenyl diphosphate. trans,trans-Farnesyl diphosphate + n Isopentenyl diphosphate <=> ditrans,polycis-Polyprenyl diphosphate + n Diphosphate (R05556, EC 2.5.1.87). Catalysed by ditrans,polycis-polyprenyl diphosphate synthase: 123449433.
* trans,trans-Farnesyl diphosphate <=> beta-Farnesene. trans,trans-Farnesyl diphosphate <=> beta-Farnesene + Diphosphate (R08695, EC 4.2.3.47). Catalysed by acyclic sesquiterpene synthase: 123427639, 123427643.
* trans,trans-Farnesyl diphosphate <=> S-Farnesyl protein. trans,trans-Farnesyl diphosphate + Protein-cysteine <=> S-Farnesyl protein + Diphosphate (R09844, EC 2.5.1.58). Catalysed by protein farnesyltransferase subunit beta: 123444351; protein farnesyltransferase/geranylgeranyltransferase type-1 subunit alpha: 123399885.
* S-Farnesyl protein <=> Protein C-terminal S-farnesyl-L-cysteine. S-Farnesyl protein + H2O <=> Protein C-terminal S-farnesyl-L-cysteine + Peptide (R09845, EC 3.4.24.84). Catalysed by STE24 endopeptidase: 123402015; intramembrane prenyl-peptidase: 123440827.
* Protein C-terminal S-farnesyl-L-cysteine <=> Protein C-terminal S-farnesyl-L-cysteine methyl ester. S-Adenosyl-L-methionine + Protein C-terminal S-farnesyl-L-cysteine <=> S-Adenosyl-L-homocysteine + Protein C-terminal S-farnesyl-L-cysteine methyl ester (R04496, EC 2.1.1.100). Catalysed by protein-S-isoprenylcysteine O-methyltransferase: 123427708.
* Farnesylcysteine <=> 2-trans,6-trans-Farnesal. Farnesylcysteine + Oxygen + H2O <=> 2-trans,6-trans-Farnesal + L-Cysteine + Hydrogen peroxide (R09562, EC 1.8.3.5, 1.8.3.6). Catalysed by prenylcysteine oxidase / farnesylcysteine lyase: 123428509.
* Zymosterol <=> 5alpha-Cholest-8-en-3beta-ol. Zymosterol + NADPH + H+ <=> 5alpha-Cholest-8-en-3beta-ol + NADP+ (R07498, EC 1.3.1.72). Catalysed by Delta24-sterol reductase: 123406994.
* Acyl-carrier protein + Malonyl-CoA <=> Malonyl-[acyl-carrier protein]. Malonyl-CoA + Acyl-carrier protein <=> CoA + Malonyl-[acyl-carrier protein] (R01626, EC 2.3.1.39). Catalysed by [acyl-carrier-protein] S-malonyltransferase: 123448873.
* Acetyl-CoA + Oxaloacetate <=> Citrate. ATP + Citrate + CoA <=> ADP + Orthophosphate + Acetyl-CoA + Oxaloacetate (R00352, EC 2.3.3.8). Catalysed by ATP citrate (pro-S)-lyase: 123443551.
* Acetyl-CoA <=> Malonyl-CoA. ATP + Acetyl-CoA + HCO3- <=> ADP + Orthophosphate + Malonyl-CoA (R00742, EC 6.4.1.2). Catalysed by acetyl-CoA carboxylase / biotin carboxylase 1: 123424503, 123445470, 123453190.
* Acetaldehyde <=> Acetate. Acetaldehyde + NAD+ + H2O <=> Acetate + NADH + H+ (R00710, EC 1.2.1.3). Catalysed by aldehyde dehydrogenase (NAD+): 123403743, 123403750, 123403756, 123403936, 123404360, 123413388, 123427382, 123447931, 123452913; aldehyde dehydrogenase family 7 member A1: 123397407.
* Acetate <=> Acetyl-CoA. ATP + Acetate + CoA <=> AMP + Diphosphate + Acetyl-CoA (R00235, EC 6.2.1.1). Catalysed by acetyl-CoA synthetase: 123401074, 123426617; acetate/butyrate---CoA ligase: 123448839, 123448840.
* Propanoyl-CoA + Acetyl-CoA <=> 2-Methylacetoacetyl-CoA. Propanoyl-CoA + Acetyl-CoA <=> CoA + 2-Methylacetoacetyl-CoA (R00927, EC 2.3.1.16). Catalysed by acetyl-CoA acyltransferase 1: 123403187, 123430174.
* cis-beta-D-Glucosyl-2-hydroxycinnamate <=> cis-2-Hydroxycinnamate. cis-beta-D-Glucosyl-2-hydroxycinnamate + H2O <=> cis-2-Hydroxycinnamate + D-Glucose (R04998, EC 3.2.1.21). Catalysed by beta-glucosidase: 123399848, 123412946, 123440401, 123445336; beta-glucosidase: 123398362; beta-glucosidase: 123447343, 123447344.
* trans-Cinnamate <=> Cinnamoyl-CoA. ATP + trans-Cinnamate + CoA <=> AMP + Diphosphate + Cinnamoyl-CoA (R02255, EC 6.2.1.12). Catalysed by 4-coumarate--CoA ligase: 123402081, 123405563, 123409124, 123410993, 123425062, 123430167, 123440869, 123445032, 123447764, 123447765, 123449468, 123451126.
* Cinnamoyl-CoA <=> p-Coumaroyl-CoA. Cinnamoyl-CoA + [Reduced NADPH---hemoprotein reductase] + Oxygen <=> p-Coumaroyl-CoA + [Oxidized NADPH---hemoprotein reductase] + H2O (R08815, EC 1.14.14.91). Catalysed by trans-cinnamate 4-monooxygenase: 123409106, 123443083, 123444718, 123447500.
* p-Coumaroyl-CoA <=> p-Coumaroyl quinic acid. p-Coumaroyl-CoA + Quinate <=> CoA + p-Coumaroyl quinic acid (R07432, EC 2.3.1.133). Catalysed by shikimate O-hydroxycinnamoyltransferase: 123397264, 123398028, 123398320, 123401571, 123403696, 123403799, 123409667, 123410442, 123412607, 123413350, 123431004, 123445338.
* p-Coumaroyl quinic acid <=> Chlorogenate. p-Coumaroyl quinic acid + [Reduced NADPH---hemoprotein reductase] + Oxygen <=> Chlorogenate + [Oxidized NADPH---hemoprotein reductase] + H2O (R04342, EC 1.14.14.96). Catalysed by 5-O-(4-coumaroyl)-D-quinate 3'-monooxygenase: 123444018, 123444629.
* Caffeoyl-CoA <=> Chlorogenate. Caffeoyl-CoA + Quinate <=> CoA + Chlorogenate (R01945, EC 2.3.1.133). Catalysed by shikimate O-hydroxycinnamoyltransferase: 123397264, 123398028, 123398320, 123401571, 123403696, 123403799, 123409667, 123410442, 123412607, 123413350, 123431004, 123445338.
* Caffeoyl-CoA <=> Eriodictyol chalcone. Caffeoyl-CoA + 3 Malonyl-CoA <=> Eriodictyol chalcone + 4 CoA + 3 CO2 (R07988, EC 2.3.1.74). Catalysed by chalcone synthase: 123420058, 123442618, 123442699.
* p-Coumaroyl-CoA <=> Bisdemethoxycurcumin. 2 p-Coumaroyl-CoA + Malonyl-CoA + H2O <=> 3 CoA + Bisdemethoxycurcumin + 2 CO2 (R10233, EC 2.3.1.211). Catalysed by bisdemethoxycurcumin synthase: 123398632, 123402374, 123402663, 123403030, 123409657, 123412676, 123413297, 123429051, 123429079, 123429130, 123450995.

This pathway is Biosynthesis of secondary metabolites - Hordeum vulgare subsp. vulgare (domesticated barley).
KEGG pathway hvg01110
